AGORA2 Streptococcus agalactiae GD201008 001: Starch and sucrose metabolism
Organism: Streptococcus agalactiae GD201008 001
19 reactions and 12 genes.

- H2O + Sucrose 6-phosphate -> D-Fructose + D-Glucose 6-phosphate in the cytosol. beta-fructofuranosidase (EC 3.2.1.26), no gene assigned. MetaNetX MNXR82862.
- ADP alpha-D-glucoside(2-) -> ADP + Glycogen + H+ in the cytosol. glycogen synthase (ADPGlc) (EC 2.4.1.21), encoded by A964_RS04565. MetaNetX MNXR80378.
- Glycogen + phosphate -> D-Glucose 1-phosphate in the cytosol. glycogen phosphorylase, encoded by glgP [WP_000197731.1] or A964_RS07020. MetaNetX MNXR93939.
- 3-Phospho-D-glyceroyl phosphate + D-Glucose 1-phosphate -> 3-Phospho-D-glycerate + Alpha-D-Glucose 1,6-bisphosphate in the cytosol. 3 phospho D glyceroyl phosphate alpha D glucose 1 phosphate 6 phosphotransferase, encoded by A964_RS04855.
- 2 D-Glucose 1-phosphate + H+ -> Alpha-D-Glucose 1,6-bisphosphate + D-glucose in the cytosol. D Glucose 1 phosphate D glucose 1 phosphate 6 phosphotransferase irreversible, encoded by WP_001062634.1.
- 2 Sucrose <-> 1F-beta-D-Fructosylsucrose + D-glucose in the cytosol. Sucrose:sucrose 1F-beta-D-fructosyltransferase, encoded by A964_RS01810 or QOR44_RS01680 [WP_000276183.1].
- maltopentaose + phosphate <-> D-Glucose 1-phosphate + Maltotetraose in the cytosol. Maltodextrin phosphorylase (maltopentaose) (EC 2.4.1.1), encoded by glgP [WP_000197731.1] or A964_RS07020. MetaNetX MNXR83380.
- Maltohexaose + phosphate <-> D-Glucose 1-phosphate + maltopentaose in the cytosol. Maltodextrin phosphorylase (maltohexaose) (EC 2.4.1.1), encoded by glgP [WP_000197731.1] or A964_RS07020. MetaNetX MNXR39735.
- maltoheptaose + phosphate <-> D-Glucose 1-phosphate + Maltohexaose in the cytosol. Maltodextrin phosphorylase (maltoheptaose) (EC 2.4.1.1), encoded by glgP [WP_000197731.1] or A964_RS07020. MetaNetX MNXR39736.
- Maltose + Maltohexaose -> D-glucose + maltoheptaose in the cytosol. Amylomaltase (maltohexaose) (EC 2.4.1.25), encoded by A964_RS07025. MetaNetX MNXR94166.
- Maltose + maltopentaose -> D-glucose + Maltohexaose in the cytosol. Amylomaltase (maltopentaose) (EC 2.4.1.25), encoded by A964_RS07025. MetaNetX MNXR94165.
- Maltose + Maltotetraose -> D-glucose + maltopentaose in the cytosol. Amylomaltase (maltotetraose) (EC 2.4.1.25), encoded by A964_RS07025. MetaNetX MNXR94164.
- H2O + Maltose 6-phosphate -> D-Glucose 6-phosphate + D-glucose in the cytosol. maltose-6-phosphate hydrolase (EC 3.2.1.122), no gene assigned. MetaNetX MNXR93691.
- H2O + maltotriose -> D-glucose + Maltose in the cytosol. Maltodextrin Glucosidase (Maltotriose) (EC 3.2.1.20), no gene assigned. MetaNetX MNXR101619.
- Maltose + maltotriose -> D-glucose + Maltotetraose in the cytosol. Amylomaltase (maltotriose) (EC 2.4.1.25), encoded by A964_RS07025. MetaNetX MNXR94163.
- Acetyl-CoA + Maltose <-> Acetyl-maltose + CoA in the cytosol. maltose O-acetyltransferase (EC 2.3.1.79), encoded by A964_RS05200. MetaNetX MNXR3392.
- 399 H2O + pullulan (n=1200 repeat units, alpha-1,4 and alph-1,6 bounds) -> 400 maltotriose in the extracellular space. pullulane hydrolysis by alpha-1,6 pullulanase and alpha-amylase (EC 3.2.1.41), no gene assigned.
- H2O + alpha,alpha-Trehalose 6-phosphate -> D-Glucose 6-phosphate + D-glucose in the cytosol. trehalose-6-phosphate hydrolase (EC 3.2.1.93), encoded by A964_RS01260. MetaNetX MNXR93690.
- H2O + Trehalose -> 2 D-glucose in the cytosol. Alpha, Alpha-Trehalase (EC 3.2.1.28), encoded by A964_RS03775 or WP_000966719.1. KEGG R06103; MetaNetX MNXR95163.